One subsystem of 43142 (SBRG/Pseudomonas_putida_GEMs), a genome-scale metabolic model of an organism or community that the file does not name: 11 reactions and 21 genes.
The model file names no subsystems; reactions are grouped by the subsystem or pathway that their identifiers have in BiGG, VMH, KEGG or MetaCyc, so a group may be only a fragment of its pathway.

- Glycolaldehyde + H2O + Nicotinamide adenine dinucleotide → Glycolate + 2 H+ + Nicotinamide adenine dinucleotide - reduced in the cytosol. Glycolaldehyde dehydrogenase (EC 1.2.1.21), encoded by PP_2680 or PP_0545.
- 2 Amino 4 hydroxy 6 hydroxymethyl 7 8 dihydropteridine + ATP → 2 Amino 4 hydroxy 6 hydroxymethyl 7 8 dihydropteridine diphosphate + AMP + H+ in the cytosol. 2 amino 4 hydroxy 6 hydroxymethyldihydropteridine diphosphokinase (EC 2.7.6.3), encoded by PP_4698 or PP_0393.
- 2 Amino 4 hydroxy 6 hydroxymethyl 7 8 dihydropteridine diphosphate + 4-Aminobenzoate → Dihydropteroate + Diphosphate in the cytosol. dihydropteroate synthase (EC 2.5.1.15), encoded by PP_4717.
- 5-Formyltetrahydrofolate + ATP → ADP + 5,10-Methenyltetrahydrofolate + Phosphate in the cytosol. 5 formethyltetrahydrofolate cyclo ligase (EC 6.3.3.2), encoded by PP_5203.
- H2O + 5,10-Methenyltetrahydrofolate ⇌ 10-Formyltetrahydrofolate + H+ in the cytosol. methenyltetrahydrofolate cyclohydrolase (EC 3.5.4.9), encoded by PP_2265.
- 10-Formyltetrahydrofolate + H2O → Formate + H+ + 5,6,7,8-Tetrahydrofolate in the cytosol. formyltetrahydrofolate deformylase (EC 3.5.1.10), encoded by PP_0327 or PP_1367 or 12633_03358.
- Glycine + Nicotinamide adenine dinucleotide + 5,6,7,8-Tetrahydrofolate → CO2 + 5,10-Methylenetetrahydrofolate + Nicotinamide adenine dinucleotide - reduced + Ammonium in the cytosol. Glycine Cleavage System (EC 1.4.4.2, 1.8.1.4, 2.1.2.10), encoded by (PP_5193 and PP_5192 and PP_5194 and PP_4187) or (PP_0989 and PP_0988 and PP_0986 and PP_4187).
- 5,10-Methylenetetrahydrofolate + Nicotinamide adenine dinucleotide phosphate ⇌ 5,10-Methenyltetrahydrofolate + Nicotinamide adenine dinucleotide phosphate - reduced in the cytosol. methylenetetrahydrofolate dehydrogenase NADP (EC 1.5.1.5), encoded by PP_2265 or 12633_03359.
- H2O + 5,10-Methenyltetrahydrofolate → 5-Formyltetrahydrofolate + H+ in the cytosol. Tetrahydrofolate aminomethyltransferase (EC 2.1.2.10), encoded by PP_0671 or PP_0322.
- 5-Formyltetrahydrofolate + H+ → H2O + 5,10-Methenyltetrahydrofolate in the cytosol. Aminomethyltransferase (EC 2.1.2.10), encoded by PP_0986 or PP_5194.
- 2 H+ + 5,10-Methylenetetrahydrofolate + Nicotinamide adenine dinucleotide - reduced → 5-Methyltetrahydrofolate + Nicotinamide adenine dinucleotide in the cytosol. 5 10 methylenetetrahydrofolate reductase NADH (EC 1.5.1.20), encoded by PP_4977.

Genes: PP_4717, PP_5203, PP_0327, PP_1367, 12633_03358, PP_2680, PP_0545, PP_5193, PP_5192, PP_5194, PP_4187, PP_0989, PP_0988, PP_0986, PP_4698, PP_0393, PP_2265, 12633_03359, PP_4977, PP_0671, PP_0322

Subsystem: Folate Metabolism